OXIDATIVE PHOSPHORYLATION in an organism or community that the file does not name
Subsystem of Reduced_model_CF_WT_P6_Bio142 (LewisLabUCSD/iCHO3K), a genome-scale metabolic model of an organism or community that the file does not name. It holds 4 reactions and 43 genes.

reaction | equation | compartment | EC | gene rule | PMID
cytochrome c oxidase, mitochondrial Complex IV | 7.92 proton [mitochondrion] + o2 [mitochondrion] + 4 ferrocytochrome c [mitochondrion] => 1.96 h2o [mitochondrion] + 4 ferricytochrome c [mitochondrion] + 4 proton [mitochondrial intermembrane space] + 0.02 superoxide anion [mitochondrion] | several | - | COX1 and COX2 and COX3 and LOC100770670 and LOC100757022 and LOC100765757 and LOC100768321 and LOC100764001 and LOC100757101 and (LOC100766809 or LOC100768457) and LOC113837268 and LOC103161269 and (LOC100756540 or LOC100767351) and (LOC100764866 or LOC100772782) and LOC103158861 and (LOC100756118 or LOC100759281) and LOC100755207 and LOC100767292 and LOC100764018 and LOC100762701 and LOC100761465 and LOC100759549 and LOC100766959 and LOC100761903 and LOC100756398 and LOC100763079 and LOC100772471 and LOC100751499 and LOC100758725 and LOC100758878 and LOC100768660 and LOC100769017 | -
Complex II reaction for respiratory chain | ubiquinone-10 + flavin adenine dinucleotide reduced => ubiquinol-10 + flavin adenine dinucleotide oxidized | mitochondrion | - | Etfdh or (Etfb and Etfa) | -
inorganic diphosphatase | diphosphate + h2o => proton + 2 phosphate | cytosol | 3.6.1.1 | Ppa1 or Lhpp or Prune1 | -
inorganic diphosphatase | h2o + diphosphate => proton + 2 phosphate | mitochondrion | 3.6.1.1 | LOC100756805 | -